# Methane metabolism - Mesorhizobium sp. Pch-S
KEGG pathway mesp00680
Organism: Mesorhizobium sp. Pch-S (Prokaryotes > Bacteria > Alphaproteobacteria > Mesorhizobium)
The steps and any description are KEGG's general ones. This genome's genes are matched to them by orthology.
Class: Metabolism > Energy metabolism

Methane is metabolized principally by methanotrophs and methanogens in the global carbon cycle. Methanotrophs consume methane as the only source of carbon, while methanogens produce methane as a metabolic byproduct. Methylotrophs, which are microorganisms that can obtain energy for growth by oxidizing one-carbon compounds, such as methanol and methane, are situated between methanotrophs and methanogens. Methanogens can obtain energy for growth by converting a limited number of substrates to methane under anaerobic conditions. Three types of methanogenic pathways are known: CO2 to methane, methanol to methane, and acetate to methane. Methanogens use 2-mercaptoethanesulfonate (CoM; coenzyme M) as the terminal methyl carrier in methanogenesis and have four enzymes for CoM biosynthesis. Coenzyme B-Coenzyme M heterodisulfide reductase (Hdr), requiring for the final reaction steps of methanogenic pathway, is divided into two types: cytoplasmic HdrABC in most methanogens and membrane-bound HdrED in Methanosarcina species. In methanotrophs and methyltrophs methane is oxidized to form formaldehyde, which is at the diverging point for further oxidation to CO2 for energy source and assimilation for biosynthesis. There are three pathways that convert formaldehyde to C2 or C3 compounds: serine pathway, ribulose monophosphate pathway, and xylulose monophosphate pathway. The first two pathways are found in prokaryotes and the third is found in yeast. As a special case of methylotrophs, various amines can be used as carbon sources in trimethylamine metabolism.

## Serine biosynthesis, glycerate-3P => serine (module M00020, complete in this genome)
1. 3-Phospho-D-glycerate => 3-Phosphonooxypyruvate. 3-Phospho-D-glycerate + NAD+ <=> 3-Phosphonooxypyruvate + NADH + H+ (R01513, EC 1.1.1.95). Catalysed by D-3-phosphoglycerate dehydrogenase / 2-oxoglutarate reductase: C1M53_13470, C1M53_17405.
2. 3-Phosphonooxypyruvate => O-Phospho-L-serine. O-Phospho-L-serine + 2-Oxoglutarate <=> 3-Phosphonooxypyruvate + L-Glutamate (R04173, EC 2.6.1.52). Catalysed by phosphoserine aminotransferase: C1M53_13475.
3. O-Phospho-L-serine => L-Serine. O-Phospho-L-serine + H2O <=> L-Serine + Orthophosphate (R00582, EC 3.1.3.3). Catalysed by phosphoserine phosphatase: serB (C1M53_22925).

## Formaldehyde assimilation, serine pathway (module M00346, partly present)
1. Glycine => L-Serine. 5,10-Methylenetetrahydrofolate + Glycine + H2O <=> Tetrahydrofolate + L-Serine (R00945, EC 2.1.2.1). Catalysed by glycine hydroxymethyltransferase: glyA (C1M53_18825), glyA (C1M53_24940).
2. L-Serine => Hydroxypyruvate. L-Serine + Glyoxylate <=> Hydroxypyruvate + Glycine (R00588, EC 2.6.1.45). Catalysed by alanine-glyoxylate transaminase / serine-glyoxylate transaminase / serine-pyruvate transaminase: C1M53_18665.
3. Hydroxypyruvate => D-Glycerate. Reaction R01388. No gene is listed for this step.
4. D-Glycerate => 2-Phospho-D-glycerate. D-Glycerate + ATP <=> 2-Phospho-D-glycerate + ADP (R08572, EC 2.7.1.165). Catalysed by glycerate 2-kinase: C1M53_02865.
5. 2-Phospho-D-glycerate <=> Phosphoenolpyruvate. 2-Phospho-D-glycerate <=> Phosphoenolpyruvate + H2O (R00658, EC 4.2.1.11). Catalysed by enolase 1/2/3: C1M53_27180.
6. Phosphoenolpyruvate => Oxaloacetate. Orthophosphate + Oxaloacetate <=> H2O + Phosphoenolpyruvate + CO2 (R00345, EC 4.1.1.31). Catalysed by phosphoenolpyruvate carboxylase: C1M53_18830.
7. Oxaloacetate => (S)-Malate. (S)-Malate + NAD+ <=> Oxaloacetate + NADH + H+ (R00342, EC 1.1.1.37). Catalysed by malate dehydrogenase: mdh (C1M53_12010).
8. (S)-Malate => L-Malyl-CoA. ATP + (S)-Malate + CoA <=> ADP + Orthophosphate + L-Malyl-CoA (R01256, EC 6.2.1.9). Catalysed by malate-CoA ligase subunit alpha: C1M53_18680; malate-CoA ligase subunit beta: C1M53_18675.
9. L-Malyl-CoA => Glyoxylate. L-Malyl-CoA <=> Acetyl-CoA + Glyoxylate (R00473, EC 4.1.3.24). Catalysed by malyl-CoA/(S)-citramalyl-CoA lyase: C1M53_18670.
10. Glyoxylate => Glycine. Reaction R00588 (C1M53_18665), as in step 2 of module M00346.

## F420 biosynthesis, archaea (module M00378, partly present)
1. 5-Amino-6-(1-D-ribitylamino)uracil => 5-Amino-5-(4-hydroxybenzyl)-6-(D-ribitylimino)-5,6-dihydrouracil. 5-Amino-6-(1-D-ribitylamino)uracil + L-Tyrosine + S-Adenosyl-L-methionine <=> 5-Amino-5-(4-hydroxybenzyl)-6-(D-ribitylimino)-5,6-dihydrouracil + Iminoglycine + L-Methionine + 5'-Deoxyadenosine (R12161, EC 2.5.1.147). Catalysed by FO synthase: cofH (C1M53_21080), cofG (C1M53_21085).
2. 5-Amino-5-(4-hydroxybenzyl)-6-(D-ribitylimino)-5,6-dihydrouracil => 7,8-Didemethyl-8-hydroxy-5-deazariboflavin. 5-Amino-5-(4-hydroxybenzyl)-6-(D-ribitylimino)-5,6-dihydrouracil + S-Adenosyl-L-methionine <=> 7,8-Didemethyl-8-hydroxy-5-deazariboflavin + Ammonia + L-Methionine + 5'-Deoxyadenosine (R12162, EC 4.3.1.32). Catalysed by FO synthase: cofH, cofG.
3. New starting compound: (2S)-2-Phospholactate => (2S)-Lactyl-2-diphospho-5'-guanosine. Reaction R09397. No gene is listed for this step.
4. (2S)-Lactyl-2-diphospho-5'-guanosine + 7,8-Didemethyl-8-hydroxy-5-deazariboflavin => Coenzyme F420-0. 7,8-Didemethyl-8-hydroxy-5-deazariboflavin + (2S)-Lactyl-2-diphospho-5'-guanosine <=> Coenzyme F420-0 + GMP (R09398, EC 2.7.8.28). Catalysed by LPPG:FO 2-phospho-L-lactate transferase: C1M53_21075.
5. Coenzyme F420-0 => Coenzyme F420-1. Coenzyme F420-0 + GTP + L-Glutamate <=> Coenzyme F420-1 + GDP + Orthophosphate (R09399, EC 6.3.2.31). Catalysed by coenzyme F420-0:L-glutamate ligase / coenzyme F420-1:gamma-L-glutamate ligase: C1M53_21070.
6. Coenzyme F420-1 => Coenzyme F420. Coenzyme F420-1 + GTP + L-Glutamate <=> Coenzyme F420 + GDP + Orthophosphate (R09400, EC 6.3.2.34). Catalysed by coenzyme F420-0:L-glutamate ligase / coenzyme F420-1:gamma-L-glutamate ligase: C1M53_21070.

## Further reactions
* Acetate <=> Acetyl phosphate. ATP + Acetate <=> ADP + Acetyl phosphate (R00315, EC 2.7.2.1). Catalysed by acetate kinase: C1M53_16080.
* Acetyl phosphate <=> Acetyl-CoA. Acetyl-CoA + Orthophosphate <=> CoA + Acetyl phosphate (R00230, EC 2.3.1.8). Catalysed by phosphate acetyltransferase: pta (C1M53_06710).
* Acetate <=> Acetyl-CoA. ATP + Acetate + CoA <=> AMP + Diphosphate + Acetyl-CoA (R00235, EC 6.2.1.1). Catalysed by acetyl-CoA synthetase: acs (C1M53_12690), C1M53_16580.
* (2R)-3-Sulfolactate => 3-Sulfopyruvate. (2R)-3-Sulfolactate + NAD+ <=> 3-Sulfopyruvate + NADH + H+ (R07136, EC 1.1.1.37). Catalysed by malate dehydrogenase: mdh.
* Trimethylamine => 2-(Methylthio)ethanesulfonate. Trimethylamine + Coenzyme M <=> 2-(Methylthio)ethanesulfonate + Dimethylamine (R09124, EC 2.1.1.250). Catalysed by trimethylamine---corrinoid protein Co-methyltransferase: C1M53_07345, C1M53_09220, C1M53_13025, C1M53_21980, C1M53_24405, C1M53_24485.
* Glycerone phosphate <=> D-Fructose 1,6-bisphosphate. D-Fructose 1,6-bisphosphate <=> Glycerone phosphate + D-Glyceraldehyde 3-phosphate (R01068, EC 4.1.2.13). Catalysed by fructose-bisphosphate aldolase, class I: C1M53_14595.
* D-Fructose 6-phosphate => D-Fructose 1,6-bisphosphate. ATP + D-Fructose 6-phosphate <=> ADP + D-Fructose 1,6-bisphosphate (R00756, EC 2.7.1.11). Catalysed by ATP-dependent phosphofructokinase / diphosphate-dependent phosphofructokinase: C1M53_03050.
* L-Serine => 5,10-Methylenetetrahydromethanopterin. L-Serine + 5,6,7,8-Tetrahydromethanopterin <=> 5,10-Methylenetetrahydromethanopterin + Glycine + H2O (R09099, EC 2.1.2.1). Catalysed by glycine hydroxymethyltransferase: glyA.
* 2-Phospho-D-glycerate <=> 3-Phospho-D-glycerate (R01518, EC 5.4.2.11). Catalysed by 2,3-bisphosphoglycerate-dependent phosphoglycerate mutase: C1M53_10490; 2,3-bisphosphoglycerate-dependent phosphoglycerate mutase: C1M53_15335.
* Enolpyruvoyl-2-diphospho-5'-guanosine + 7,8-Didemethyl-8-hydroxy-5-deazariboflavin => Dehydro coenzyme F420-0. Enolpyruvoyl-2-diphospho-5'-guanosine + 7,8-Didemethyl-8-hydroxy-5-deazariboflavin <=> GMP + Dehydro coenzyme F420-0 (R12648, EC 2.7.8.28). Catalysed by LPPG:FO 2-phospho-L-lactate transferase: C1M53_21075.
* Formate => CO2. Formate + NAD+ <=> H+ + CO2 + NADH (R00519, EC 1.17.1.9). Catalysed by formate dehydrogenase major subunit: C1M53_09355; formate dehydrogenase iron-sulfur subunit: C1M53_09350; formate dehydrogenase subunit delta: C1M53_09365; formate dehydrogenase subunit gamma: C1M53_09345.
* Methylamine => Formaldehyde. Methylamine + H2O + 2 Amicyanin <=> Formaldehyde + Ammonia + 2 Reduced amicyanin + 2 H+ (R00606, EC 1.4.9.1). Catalysed by methylamine dehydrogenase light chain: C1M53_03995; methylamine dehydrogenase heavy chain: C1M53_03980.
* Formaldehyde => Formate. Formaldehyde + NAD+ + H2O <=> Formate + NADH + H+ (R00604, EC 1.2.1.46). Catalysed by glutathione-independent formaldehyde dehydrogenase: fdhA (C1M53_23315).
* S-(Hydroxymethyl)glutathione => S-Formylglutathione. S-(Hydroxymethyl)glutathione + NAD+ <=> S-Formylglutathione + NADH + H+ (R06983, EC 1.1.1.284). Catalysed by S-(hydroxymethyl)glutathione dehydrogenase / alcohol dehydrogenase: C1M53_18870.
* S-Formylglutathione => Formate. S-Formylglutathione + H2O <=> Formate + Glutathione (R00527, EC 3.1.2.12). Catalysed by S-formylglutathione hydrolase: fghA (C1M53_18875).
* Methylamine => N-Methyl-L-glutamate. Methylamine + L-Glutamate <=> Ammonia + N-Methyl-L-glutamate (R01586, EC 2.1.1.21). Catalysed by methylamine---glutamate N-methyltransferase subunit A: C1M53_18715; methylamine---glutamate N-methyltransferase subunit B: C1M53_18720; methylamine---glutamate N-methyltransferase subunit C: C1M53_18725.
* N-Methyl-L-glutamate => Formaldehyde. N-Methyl-L-glutamate + Acceptor + H2O <=> L-Glutamate + Formaldehyde + Reduced acceptor (R00609, EC 1.5.99.5). Catalysed by methylglutamate dehydrogenase subunit B: C1M53_18740, C1M53_24260; methylglutamate dehydrogenase subunit C: C1M53_18745, C1M53_24255; methylglutamate dehydrogenase subunit D: C1M53_18750, C1M53_24250.
* Dimethylamine => Methylamine. Dimethylamine + H2O + Electron-transferring flavoprotein <=> Methylamine + Formaldehyde + Reduced electron-transferring flavoprotein (R01588, EC 1.5.8.1). Catalysed by dimethylamine/trimethylamine dehydrogenase: C1M53_02585.
* Trimethylamine => Dimethylamine. Trimethylamine + H2O + Electron-transferring flavoprotein <=> Dimethylamine + Formaldehyde + Reduced electron-transferring flavoprotein (R02511, EC 1.5.8.2). Catalysed by dimethylamine/trimethylamine dehydrogenase: C1M53_02585.
* Trimethylamine => Trimethylamine N-oxide. Trimethylamine + NADPH + H+ + Oxygen <=> Trimethylamine N-oxide + NADP+ + H2O (R05623, EC 1.14.13.148). Catalysed by trimethylamine monooxygenase: C1M53_18785.
* Trimethylamine N-oxide => Dimethylamine. Trimethylamine N-oxide <=> Dimethylamine + Formaldehyde (R02512, EC 4.1.2.32). Catalysed by trimethylamine-oxide aldolase: C1M53_18780.

## Compounds on the reference map, across all species
CO2; Pyruvate; Acetyl-CoA; Acetate; Oxaloacetate; Glycine; Glyoxylate; Formate; L-Serine; Formaldehyde; Phosphoenolpyruvate; L-Tyrosine; D-Fructose 6-phosphate; Tetrahydrofolate; Glycerone phosphate; D-Glyceraldehyde 3-phosphate; Methanol; 5,10-Methylenetetrahydrofolate; (S)-Malate; Hydroxypyruvate; Glycerone; 3-Phospho-D-glycerate; D-Ribulose 5-phosphate; Methylamine; Acetyl phosphate; D-Xylulose 5-phosphate; CO; D-Glycerate; 2-Oxoadipate; D-Fructose 1,6-bisphosphate; Tyramine; Dimethylamine; Trimethylamine; Sulfoacetaldehyde; 2-Phospho-D-glycerate; Methanofuran; Coenzyme F420; Formylmethanofuran; O-Phospho-L-serine; S-Formylglutathione; N-Methyl-L-glutamate; Reduced coenzyme F420; Trimethylamine N-oxide; 5,6,7,8-Tetrahydromethanopterin; 5-Formyl-5,6,7,8-tetrahydromethanopterin; Methane; 3-Phosphonooxypyruvate; Coenzyme M; 2-(Methylthio)ethanesulfonate; 5,10-Methenyltetrahydromethanopterin; L-Malyl-CoA; 5,10-Methylenetetrahydromethanopterin; 5-Methyl-5,6,7,8-tetrahydromethanopterin; Coenzyme B; 5-Amino-6-(1-D-ribitylamino)uracil; Coenzyme M 7-mercaptoheptanoylthreonine-phosphate heterodisulfide; 3-Sulfopyruvate; D-arabino-Hex-3-ulose 6-phosphate; (2R)-O-Phospho-3-sulfolactate; (2R)-3-Sulfolactate; S-(Hydroxymethyl)glutathione; (R)-(Homo)2-citrate; 2-Oxopimelate; 2-Oxosuberate; 7-Oxoheptanoic acid; 7-Mercaptoheptanoic acid; 7-Mercaptoheptanoylthreonine; (-)-threo-Iso(homo)2-citrate; (R)-(Homo)3-citrate; (-)-threo-Iso(homo)3-citrate; 5-Methyl-H4SPT; Tetrahydrosarcinapterin; Coenzyme F420-3; Coenzyme F420-1; Coenzyme F420-0; 7,8-Didemethyl-8-hydroxy-5-deazariboflavin; (2S)-Lactyl-2-diphospho-5'-guanosine; (2S)-2-Phospholactate; cis-(Homo)2-aconitate; cis-(Homo)3-aconitate; gamma-Glutamyltyramine; (5-Formylfuran-3-yl)methyl phosphate; [5-(Aminomethyl)furan-3-yl]methyl phosphate; [5-(Aminomethyl)furan-3-yl]methyl diphosphate; (4-{4-[2-(gamma-L-Glutamylamino)ethyl]phenoxymethyl}furan-2-yl)methanamine; 5-Amino-5-(4-hydroxybenzyl)-6-(D-ribitylimino)-5,6-dihydrouracil; Dehydro coenzyme F420-0; Enolpyruvoyl-2-diphospho-5'-guanosine

## Modules complete in this genome
* Serine biosynthesis, glycerate-3P => serine (M00020)

## Related pathways
* Glycolysis / Gluconeogenesis; Pentose phosphate pathway; Glycine, serine and threonine metabolism; Lysine biosynthesis; Glyoxylate and dicarboxylate metabolism; Other carbon fixation pathways; Riboflavin metabolism; Folate biosynthesis; Nitrogen metabolism; Sulfur metabolism
